KBase model GCF_001886695.1: Cysteine and methionine metabolism
Organism: Aurantiacibacter gangjinensis
14 reactions and 14 genes.
The model file names no subsystems; reactions are grouped by the subsystem or pathway that their identifiers have in BiGG, VMH, KEGG or MetaCyc, so a group may be only a fragment of its pathway.

reaction | equation | compartment | EC | gene rule | PMID
acetyl-CoA:L-serine O-acetyltransferase | Acetyl-CoA + L-Serine -> CoA + O-Acetyl-L-serine | cytosol | 2.3.1.30 | BMF35_RS12170 | -
O3-acetyl-L-serine:hydrogen-sulfide 2-amino-2-carboxyethyltransferase | H2S + O-Acetyl-L-serine -> Acetate + L-Cysteine | cytosol | 2.5.1.47, 2.5.1.65 | BMF35_RS00945 and BMF35_RS09545 | -
O-Acetyl-L-homoserine succinate-lyase (adding cysteine) | L-Cysteine + O-Acetyl-L-homoserine <-> Acetate + H+ + Cystathionine | cytosol | 2.5.1.48 | BMF35_RS06010 | -
L-Cysteine hydrogen-sulfide-lyase (deaminating; pyruvate-forming) | H2O + L-Cysteine -> NH3 + Pyruvate + H+ + H2S | cytosol | 4.1.99.1, 4.4.1.1, 4.4.1.28 | BMF35_RS00765 | -
O4-succinyl-L-homoserine:hydrogen sulfide S-(3-amino-3-carboxypropyl)transferase | H2S + O-Succinyl-L-homoserine -> Succinate + Homocysteine | cytosol | 2.5.1.-, 2.5.1.48 | BMF35_RS07380 | -
5-Methyltetrahydrofolate:L-homocysteine S-methyltransferase | Homocysteine + 5-Methyltetrahydrofolate <-> L-Methionine + Tetrahydrofolate | cytosol | 2.1.1.13 | BMF35_RS11540 and BMF35_RS11535 | -
ATP:L-methionine S-adenosyltransferase | H2O + ATP + L-Methionine -> Phosphate + PPi + S-Adenosyl-L-methionine + H+ | cytosol | 2.5.1.6 | BMF35_RS04430 | -
L-methionine:oxidized-thioredoxin S-oxidoreductase | H2O + L-Methionine + trdox <-> L-Methionine S-oxide + trdrd | cytosol | 1.8.4.13, 1.8.4.14 | BMF35_RS04860 and BMF35_RS02790 | -
O-acetyl-L-homoserine acetate-lyase (L-homocysteine forming) | H2S2O3 + O-Acetyl-L-homoserine + trdrd -> Acetate + H+ + Sulfite + Homocysteine + trdox | cytosol | - | BMF35_RS07380 | -
S-Adenosyl-L-homocysteine hydrolase | H2O + S-Adenosyl-homocysteine <-> Homocysteine + Adenosine | cytosol | 3.3.1.1 | BMF35_RS10500 | -
O-acetyl-L-homoserine:hydrogen sulfide S-(3-amino-3-carboxypropyl)transferase | H2S + O-Acetyl-L-homoserine -> Acetate + Homocysteine | cytosol | 2.5.1.49, 4.2.99.10 | BMF35_RS07380 | -
S-methyl-5'-thioadenosine:phosphate S-methyl-5-thio-alpha-D-ribosyl-transferase | Phosphate + 5-Methylthioadenosine <-> Adenine + methylthioribose-1-phosphate | cytosol | 2.4.2.28 | BMF35_RS01220 | -
O-Succinyl-L-homoserine succinate-lyase (deaminating; 2-oxobutanoate-forming) | H2O + O-Succinyl-L-homoserine -> NH3 + Succinate + H+ + 2-Oxobutyrate | cytosol | 2.5.1.48, 4.3.1.- | BMF35_RS06010 | -
Acetyl-CoA:L-homoserine O-acetyltransferase | Acetyl-CoA + L-Homoserine -> CoA + O-Acetyl-L-homoserine | cytosol | 2.3.1.31 | BMF35_RS04755 | -